Reactions with no subsystem in Lactobacillus jensenii (part 1 of 2)
Subsystem of Lactobacillus jensenii JV-V16 (Tjmoutinho/Lactobacillus), a genome-scale metabolic model of Lactobacillus jensenii. It holds 236 reactions and 162 genes.

1. isohexadecanoyl-lipoteichoic acid synthesis (n=24), linked, unsubstituted, EC 2.7.8.12
   24 CDPglycerol + Diglucosyl-1,2 diisohexadecanoylglycerol <=> 24 CMP + 24 H+ + Isohexadecanoyllipoteichoic acid (n=24), linked, unsubstituted  (cytosol)
   Genes: 525329_._3_._peg_._1187

2. isohexadecanoyl-lipoteichoic acid synthesis (n=24), unlinked, D-alanine substituted
   24 ATP + 24 D-Alanine + Isohexadecanoyllipoteichoic acid (n=24), linked, unsubstituted => 24 PPi + 24 AMP + 48 H+ + Isohexadecanoyllipoteichoic acid (n=24), linked, D-alanine substituted  (cytosol)
   Genes: 525329_._3_._peg_._766

3. isohexadecanoyl-lipoteichoic acid synthesis (n=24), linked, glucose substituted, EC 2.4.1.52
   24 UDP-glucose + Isohexadecanoyllipoteichoic acid (n=24), linked, unsubstituted <=> 24 UDP + Isohexadecanoyllipoteichoic acid (n=24), linked, glucose substituted  (cytosol)
   Genes: 525329_._3_._peg_._1184

4. (S,S)-Butane-2,3-diol:NAD+ oxidoreductase
   NAD + (S,S)-2,3-Butanediol <=> NADH + H+ + (S)-Acetoin  (cytosol)
   Genes: 525329_._3_._peg_._917

5. DNA replication
   => DNA replication  (cytosol)
   Genes: 525329_._3_._peg_._1176 and 525329_._3_._peg_._1217 and 525329_._3_._peg_._1223 and 525329_._3_._peg_._132 and 525329_._3_._peg_._139 and 525329_._3_._peg_._140 and 525329_._3_._peg_._146 and 525329_._3_._peg_._181 and 525329_._3_._peg_._325 and 525329_._3_._peg_._37 and 525329_._3_._peg_._44 and 525329_._3_._peg_._45 and 525329_._3_._peg_._554 and 525329_._3_._peg_._576 and 525329_._3_._peg_._805 and 525329_._3_._peg_._806 and 525329_._3_._peg_._809 and 525329_._3_._peg_._810 and 525329_._3_._peg_._812

6. GramPositiveBiomass auto biomass
   41.2914 ATP + 0.00793966 NAD + 0.00793966 NADP + 0.00793966 CoA + 0.00793966 FAD + 0.00793966 Pyridoxal phosphate + 0.00793966 S-Adenosyl-L-methionine + 0.261005 L-Glutamate + 0.00793966 Heme + 0.00793966 Mn2+ + 0.409331 Glycine + 0.00793966 Zn2+ + 0.267561 L-Alanine + 0.0424026 GTP + 0.323695 L-Lysine + 0.148326 L-Aspartate + 0.00793966 GSH + 0.00793966 Sulfate + 0.193398 L-Arginine + 0.0261242 CTP + 0.261005 L-Glutamine + 0.216753 L-Serine + 0.00793966 TPP + 0.00793966 Cu2+ + 0.113498 L-Methionine + 0.0282247 UTP + 0.00793966 Ca2+ + 0.0544956 L-Tryptophan + 0.176189 L-Phenylalanine + 41.257 H+ + 0.11104 L-Tyrosine + 0.056954 L-Cysteine + 0.00793966 Tetrahydrofolate + 0.00793966 Cl- + 0.34746 L-Leucine + 0.0176856 dATP + 0.00793966 Putrescine + 0.0819482 L-Histidine + 0.161028 L-Proline + 0.148326 L-Asparagine + 0.00793966 Co2+ + 0.307716 L-Valine + 0.186842 L-Threonine + 0.00793966 Calomide + 0.00793966 10-Formyltetrahydrofolate + 0.00793966 K+ + 0.00793966 Riboflavin + 0.0091922 dGTP + 0.00793966 Mg + 0.00793966 Spermidine + 0.270429 L-Isoleucine + 0.00793966 5-Methyltetrahydrofolate + 0.0091922 dCTP + 0.0176856 TTP + 0.00793966 Siroheme + 0.00180606 Bactoprenyl diphosphate + 0.00793966 Fe2+ + 0.00793966 fe3 + 0.00180606 tcam + 0.00793966 ACP + 0.00793966 2-Demethylmenaquinone 8 + 0.00793966 Menaquinone 8 + 0.00858713 phosphatidylethanolamine dioctadecanoyl + 0.00858713 Phosphatidylglycerol dioctadecanoyl + 0.00793966 Ubiquinone-8 + 0.00180606 Peptidoglycan polymer (n subunits) + 0.00180606 glycerol teichoic acid (n=45), linked, unsubstituted + 0.00180606 glycerol teichoic acid (n=45), linked, D-ala substituted + 0.00180606 glycerol teichoic acid (n=45), linked, glucose substituted + 0.00858713 Diisoheptadecanoylphosphatidylethanolamine + 0.00858713 Dianteisoheptadecanoylphosphatidylethanolamine + 0.00858713 Diisoheptadecanoylphosphatidylglycerol + 0.00858713 Dianteisoheptadecanoylphosphatidylglycerol + 0.00180606 Stearoyllipoteichoic acid (n=24), linked, unsubstituted + 0.00180606 Isoheptadecanoyllipoteichoic acid (n=24), linked, unsubstituted + 0.00180606 Anteisoheptadecanoyllipoteichoic acid (n=24), linked, unsubstituted + 0.00180606 Stearoyllipoteichoic acid (n=24), linked, glucose substituted + 0.00180606 Isoheptadecanoyllipoteichoic acid (n=24), linked, glucose substituted + 0.00180606 Anteisoheptadecanoyllipoteichoic acid (n=24), linked, glucose substituted + 0.00180606 Stearoyllipoteichoic acid (n=24), linked, N-acetyl-D-glucosamine + 0.00180606 Isoheptadecanoyllipoteichoic acid (n=24), linked, N-acetyl-D-glucosamine + 0.00180606 Anteisoheptadecanoyllipoteichoic acid (n=24), linked, N-acetyl-D-glucosamine + 0.00180606 Stearoyllipoteichoic acid (n=24), linked, D-alanine substituted + 0.00180606 Isoheptadecanoyllipoteichoic acid (n=24), linked, D-alanine substituted + 0.00180606 Anteisoheptadecanoyllipoteichoic acid (n=24), linked, D-alanine substituted + 0.00858713 Stearoylcardiolipin (B. subtilis) + 0.00858713 Isoheptadecanoylcardiolipin (B. subtilis) + 0.00858713 Anteisoheptadecanoylcardiolipin (B. subtilis) + Protein biosynthesis + DNA replication + RNA transcription => 45.354 H2O + 41.257 ADP + 41.2491 Phosphate + 0.184902 PPi + 0.00793966 Dimethylbenzimidazole + 0.00793966 Cobinamide + Biomass + 0.00793966 apo-ACP + 0.00722423 Peptidoglycan polymer (n-1 subunits)  (cytosol)

7. Peptidoglycan subunit synthesis
   Undecaprenyl-diphospho-N-acetylmuramoyl--N-acetylglucosamine-L-ala-D-glu-meso-2-6-diaminopimeloyl-D-ala-D-ala + Peptidoglycan polymer (n-1 subunits) <=> Bactoprenyl diphosphate + Peptidoglycan polymer (n subunits)  (cytosol)
   Genes: 525329_._3_._peg_._1074 or 525329_._3_._peg_._724

8. Teichoic acid (unsubstituted) export, EC 3.6.3.40
   Prenol-45n teichoic acid + Peptidoglycan polymer (n-1 subunits) => H+ + Undecaprenylphosphate + glycerol teichoic acid (n=45), linked, unsubstituted  (cytosol)

9. Teichoic acid (D-alanine substituted) export, EC 3.6.3.40
   Prenol-45n teichoic acid-alanine substituted + Peptidoglycan polymer (n-1 subunits) => H+ + Undecaprenylphosphate + glycerol teichoic acid (n=45), linked, D-ala substituted  (cytosol)

10. Teichoic acid (glucose substituted) export, EC 3.6.3.40
   Prenol-45n teichoic acid-glucose substituted + Peptidoglycan polymer (n-1 subunits) => H+ + Undecaprenylphosphate + glycerol teichoic acid (n=45), linked, glucose substituted  (cytosol)

11. aminopeptidase, EC 3.4.13.18
   H2O + gly-asp-L <=> Glycine + L-Aspartate  (cytosol)
   Genes: 525329_._3_._peg_._405 or 525329_._3_._peg_._541

12. Gly-Phe aminopeptidase, EC 3.4.11.2
   H2O + Gly-Phe <=> Glycine + L-Phenylalanine  (cytosol)
   Genes: 525329_._3_._peg_._405 or 525329_._3_._peg_._541

13. aminopeptidase, EC 3.4.13.18
   H2O + L-alanylglycine <=> Glycine + L-Alanine  (cytosol)
   Genes: 525329_._3_._peg_._405 or 525329_._3_._peg_._541

14. Gly-Try aminopeptidase, EC 3.4.11.2
   H2O + Gly-Tyr <=> Glycine + L-Tyrosine  (cytosol)
   Genes: 525329_._3_._peg_._405 or 525329_._3_._peg_._541

15. aminopeptidase, EC 3.4.13.18
   H2O + Gly-Gln <=> Glycine + L-Glutamine  (cytosol)
   Genes: 525329_._3_._peg_._405 or 525329_._3_._peg_._541

16. Gly-Cys aminopeptidase, EC 3.4.11.2
   H2O + Gly-Cys <=> Glycine + L-Cysteine  (cytosol)
   Genes: 525329_._3_._peg_._405 or 525329_._3_._peg_._541

17. methionyl aminopeptidase
   H2O + gly-glu-L <=> L-Glutamate + Glycine  (cytosol)
   Genes: 525329_._3_._peg_._405 or 525329_._3_._peg_._541

18. 10-Formyltetrahydrofolate:L-glutamate ligase (ADP-forming), EC 6.3.2.12, 6.3.2.17
   ATP + L-Glutamate + 10-Formyltetrahydrofolate => ADP + Phosphate + H+ + 10-Formyl-THF-L-glutamate  (cytosol)
   Genes: 525329_._3_._peg_._233 and 525329_._3_._peg_._233

19. methionyl aminopeptidase
   H2O + ala-L-glu-L <=> L-Glutamate + L-Alanine  (cytosol)
   Genes: 525329_._3_._peg_._405 or 525329_._3_._peg_._541

20. 4-Hydroxy-L-glutamate:2-oxoglutarate aminotransferase, EC 2.6.1.23
   2-Oxoglutarate + 4-Hydroxy-L-glutamate <=> L-Glutamate + 4-Hydroxy-2-oxoglutarate  (cytosol)
   Genes: 525329_._3_._peg_._106

21. ATP:L-glutamate 1-phosphotransferase, EC 2.7.2.13
   ATP + L-Glutamate + H+ <=> ADP + L-Glutamyl 1-phosphate  (cytosol)
   Genes: 525329_._3_._peg_._484

22. methionyl aminopeptidase
   H2O + ala-L-Thr-L <=> L-Alanine + L-Threonine  (cytosol)
   Genes: 525329_._3_._peg_._405 or 525329_._3_._peg_._541

23. aminopeptidase, EC 3.4.13.18
   H2O + Ala-Gln <=> L-Alanine + L-Glutamine  (cytosol)
   Genes: 525329_._3_._peg_._405 or 525329_._3_._peg_._541

24. aminopeptidase, EC 3.4.13.18
   H2O + ala-L-asp-L <=> L-Alanine + L-Aspartate  (cytosol)
   Genes: 525329_._3_._peg_._405 or 525329_._3_._peg_._541

25. aminopeptidase, EC 3.4.13.18
   H2O + Ala-His <=> L-Alanine + L-Histidine  (cytosol)
   Genes: 525329_._3_._peg_._405 or 525329_._3_._peg_._541

26. methionyl aminopeptidase
   H2O + H+ + met-L-ala-L <=> L-Alanine + L-Methionine  (cytosol)
   Genes: 525329_._3_._peg_._405 or 525329_._3_._peg_._541

27. aminopeptidase, EC 3.4.13.18
   H2O + Gly-Met <=> Glycine + L-Methionine  (cytosol)
   Genes: 525329_._3_._peg_._405 or 525329_._3_._peg_._541

28. Gly-Leu aminopeptidase, EC 3.4.11.2
   H2O + Gly-Leu <=> Glycine + L-Leucine  (cytosol)
   Genes: 525329_._3_._peg_._405 or 525329_._3_._peg_._541

29. Glycodeoxycholate amidohydrolase, EC 3.5.1.24
   H2O + Glycodeoxycholate <=> Glycine + Deoxycholate  (cytosol)
   Genes: 525329_._3_._peg_._1177

30. methionyl aminopeptidase
   H2O + gly-asn-L <=> Glycine + L-Asparagine  (cytosol)
   Genes: 525329_._3_._peg_._405 or 525329_._3_._peg_._541

31. Taurodeoxycholate amidohydrolase, EC 3.5.1.24
   H2O + Taurodeoxycholate <=> Taurine + Deoxycholate  (cytosol)
   Genes: 525329_._3_._peg_._1177

32. thiazole phosphate synthesis
   ATP + L-Tyrosine + L-Cysteine + 1-deoxy-D-xylulose5-phosphate => H2O + CO2 + PPi + AMP + L-Alanine + 2 H+ + 4-Methyl-5--2-phosphoethyl-thiazole + 4-Hydroxy-benzylalcohol  (cytosol)
   Genes: 525329_._3_._peg_._205

33. ATP:D-ribose-5-phosphate 1-phosphotransferase, EC 2.7.1.18
   ATP + H+ + ribose-5-phosphate <=> ADP + Ribose 1,5-bisphosphate  (cytosol)
   Genes: 525329_._3_._peg_._260

34. isohexadecanoyl-phosphatidate cytidylyltransferase, EC 2.7.7.41
   CTP + 1,2-diisohexadecanoyl-sn-glycerol 3-phosphate <=> PPi + H+ + CDP-1,2-diisohexadecanoylglycerol  (cytosol)
   Genes: 525329_._3_._peg_._613

35. isohexadecanoyl-CDPdiacylglycerol:sn-glycerol-3-phosphate 3-phosphatidyltransferase, EC 2.7.8.5
   Glycerol-3-phosphate + CDP-1,2-diisohexadecanoylglycerol <=> CMP + Diisohexadecanoylphosphatidylglycerophosphate  (cytosol)
   Genes: 525329_._3_._peg_._453

36. rxn03463, EC 2.4.99.8
   CMP-N-acetylneuraminate + GT1a <=> CMP + H+ + GQ1  (cytosol)
   Genes: 525329_._3_._peg_._548

37. ATP:nucleoside-phosphate phosphotransferase, EC 2.7.4.4
   ATP + Nucleoside phosphate <=> ADP + NDP  (cytosol)
   Genes: 525329_._3_._peg_._552

38. CDP-diacylglycerol synthetase (n-C14:1), EC 2.7.7.41
   CTP + 1,2-ditetradec-7-enoyl-sn-glycerol 3-phosphate <=> PPi + H+ + CDP-1,2-ditetradec-7-enoylglycerol  (cytosol)
   Genes: 525329_._3_._peg_._613

39. Phosphatidylglycerol synthase (n-C14:1), EC 2.7.8.5
   Glycerol-3-phosphate + CDP-1,2-ditetradec-7-enoylglycerol <=> CMP + Phosphatidylglycerophosphate ditetradec-7-enoyl  (cytosol)
   Genes: 525329_._3_._peg_._453

40. Glycerophosphodiester phosphodiesterase (Glycerophosphoglycerol), EC 3.1.4.46
   H2O + Glycerophosphoglycerol <=> H+ + Glycerol-3-phosphate + Glycerol  (cytosol)
   Genes: 525329_._3_._peg_._1120

41. isopentadecanoyl-CDPdiacylglycerol:sn-glycerol-3-phosphate 3-phosphatidyltransferase, EC 2.7.8.5
   Glycerol-3-phosphate + CDP-1,2-diisopentadecanoylglycerol <=> CMP + Diisopentadecanoylphosphatidylglycerophosphate  (cytosol)
   Genes: 525329_._3_._peg_._453

42. anteisopentadecanoyl-CDPdiacylglycerol:sn-glycerol-3-phosphate 3-phosphatidyltransferase, EC 2.7.8.5
   Glycerol-3-phosphate + CDP-1,2-dianteisopentadecanoylglycerol <=> CMP + Dianteisopentadecanoylphosphatidylglycerophosphate  (cytosol)
   Genes: 525329_._3_._peg_._453

43. Phosphatidylglycerol synthase (n-C16:0), EC 2.7.8.5
   Glycerol-3-phosphate + CDP-1,2-dihexadecanoylglycerol <=> CMP + Phosphatidylglycerophosphate dihexadecanoyl  (cytosol)
   Genes: 525329_._3_._peg_._453

44. Phosphatidylglycerol synthase (n-C18:1), EC 2.7.8.5
   Glycerol-3-phosphate + CDP-1,2-dioctadec-11-enoylglycerol <=> CMP + Phosphatidylglycerophosphate dioctadec-11-enoyl  (cytosol)
   Genes: 525329_._3_._peg_._453

45. Phosphatidylglycerol synthase (n-C18:0), EC 2.7.8.5
   Glycerol-3-phosphate + CDP-1,2-dioctadecanoylglycerol <=> CMP + Phosphatidylglycerophosphate dioctadecanoyl  (cytosol)
   Genes: 525329_._3_._peg_._453

46. anteisoheptadecanoyl-CDPdiacylglycerol:sn-glycerol-3-phosphate 3-phosphatidyltransferase, EC 2.7.8.5
   Glycerol-3-phosphate + CDP-1,2-dianteisoheptadecanoylglycerol <=> CMP + Dianteisoheptadecanoylphosphatidylglycerophosphate  (cytosol)
   Genes: 525329_._3_._peg_._453

47. anteisoheptadecanoyl-Phosphatidylglycerophosphate phosphohydrolase, EC 3.1.3.27
   H2O + Dianteisoheptadecanoylphosphatidylglycerophosphate => Phosphate + H+ + Dianteisoheptadecanoylphosphatidylglycerol  (cytosol)

48. anteisoheptadecanoyl-cardiolipin synthase
   2 Dianteisoheptadecanoylphosphatidylglycerol => Glycerol + Anteisoheptadecanoylcardiolipin (B. subtilis)  (cytosol)

49. Phosphatidylglycerol synthase (n-C14:0), EC 2.7.8.5
   Glycerol-3-phosphate + CDP-1,2-ditetradecanoylglycerol <=> CMP + Phosphatidylglycerophosphate ditetradecanoyl  (cytosol)
   Genes: 525329_._3_._peg_._453

50. isoheptadecanoyl-CDPdiacylglycerol:sn-glycerol-3-phosphate 3-phosphatidyltransferase, EC 2.7.8.5
   Glycerol-3-phosphate + CDP-1,2-diisoheptadecanoylglycerol <=> CMP + Diisoheptadecanoylphosphatidylglycerophosphate  (cytosol)
   Genes: 525329_._3_._peg_._453

51. isoheptadecanoyl-Phosphatidylglycerophosphate phosphohydrolase, EC 3.1.3.27
   H2O + Diisoheptadecanoylphosphatidylglycerophosphate => Phosphate + H+ + Diisoheptadecanoylphosphatidylglycerol  (cytosol)

52. isoheptadecanoyl-cardiolipin synthase
   2 Diisoheptadecanoylphosphatidylglycerol => Glycerol + Isoheptadecanoylcardiolipin (B. subtilis)  (cytosol)

53. isotetradecanoyl-CDPdiacylglycerol:sn-glycerol-3-phosphate 3-phosphatidyltransferase, EC 2.7.8.5
   Glycerol-3-phosphate + CDP-1,2-diisotetradecanoylglycerol <=> CMP + Diisotetradecanoylphosphatidylglycerophosphate  (cytosol)
   Genes: 525329_._3_._peg_._453

54. Phosphatidylglycerol synthase (n-C12:0), EC 2.7.8.5
   Glycerol-3-phosphate + CDP-1,2-didodecanoylglycerol <=> CMP + Phosphatidylglycerophosphate didodecanoyl  (cytosol)
   Genes: 525329_._3_._peg_._453

55. Phosphatidylglycerol synthase (n-C16:1), EC 2.7.8.5
   Glycerol-3-phosphate + CDP-1,2-dihexadec-9-enoylglycerol <=> CMP + Phosphatidylglycerophosphate dihexadec-9-enoyl  (cytosol)
   Genes: 525329_._3_._peg_._453

56. anteisoheptadecanoyl-glycerol-3-phosphate O-acyltransferase, EC 2.3.1.15
   Glycerol-3-phosphate + fa12coa => CoA + 1-anteisoheptadecanoyl-sn-glycerol 3-phosphate  (cytosol)

57. anteisoheptadecanoyl-1-acylglycerol-3-phosphate O-acyltransferase, EC 2.3.1.51
   fa12coa + 1-anteisoheptadecanoyl-sn-glycerol 3-phosphate => CoA + H+ + 1,2-dianteisoheptadecanoyl-sn-glycerol 3-phosphate  (cytosol)

58. anteisoheptadecanoyl-phosphatidate cytidylyltransferase, EC 2.7.7.41
   CTP + 1,2-dianteisoheptadecanoyl-sn-glycerol 3-phosphate <=> PPi + H+ + CDP-1,2-dianteisoheptadecanoylglycerol  (cytosol)
   Genes: 525329_._3_._peg_._613

59. anteisoheptadecanoyl-CDPdiacylglycerol-serine O-phosphatidyltransferase, EC 2.7.8.8
   L-Serine + CDP-1,2-dianteisoheptadecanoylglycerol => CMP + 2 H+ + Dianteisoheptadecanoylphosphatidylserine  (cytosol)

60. anteisoheptadecanoyl-phosphatidylserine decarboxylase, EC 4.1.1.65
   2 H+ + Dianteisoheptadecanoylphosphatidylserine => CO2 + Dianteisoheptadecanoylphosphatidylethanolamine  (cytosol)

61. anteisoheptadecanoyl-phosphatidic acid phosphatase, EC 3.1.3.4
   H2O + 1,2-dianteisoheptadecanoyl-sn-glycerol 3-phosphate => Phosphate + H+ + 1,2-Dianteisoheptadecanoyl-sn-glycerol  (cytosol)

62. anteisoheptadecanoyl-UDP-glucosyltransferase (monoglucosyl)
   UDP-glucose + 1,2-Dianteisoheptadecanoyl-sn-glycerol => UDP + Monoglucosyl-1,2 dianteisoheptadecanoylglycerol  (cytosol)

63. anteisoheptadecanoyl-UDP-glucosyltransferase (diglucosyl)
   UDP-glucose + Monoglucosyl-1,2 dianteisoheptadecanoylglycerol => UDP + Diglucosyl-1,2 dianteisoheptadecanoylglycerol  (cytosol)

64. anteisoheptadecanoyl-lipoteichoic acid synthesis (n=24), linked, unsubstituted, EC 2.7.8.12
   24 CDPglycerol + Diglucosyl-1,2 dianteisoheptadecanoylglycerol <=> 24 CMP + 24 H+ + Anteisoheptadecanoyllipoteichoic acid (n=24), linked, unsubstituted  (cytosol)
   Genes: 525329_._3_._peg_._1187

65. anteisoheptadecanoyl-lipoteichoic acid synthesis (n=24), linked, glucose substituted, EC 2.4.1.52
   24 UDP-glucose + Anteisoheptadecanoyllipoteichoic acid (n=24), linked, unsubstituted <=> 24 UDP + Anteisoheptadecanoyllipoteichoic acid (n=24), linked, glucose substituted  (cytosol)
   Genes: 525329_._3_._peg_._1184

66. anteisoheptadecanoyl-lipoteichoic acid synthesis (n=24), unlinked, D-alanine substituted
   24 ATP + 24 D-Alanine + Anteisoheptadecanoyllipoteichoic acid (n=24), linked, unsubstituted => 24 PPi + 24 AMP + 48 H+ + Anteisoheptadecanoyllipoteichoic acid (n=24), linked, D-alanine substituted  (cytosol)
   Genes: 525329_._3_._peg_._766

67. anteisoheptadecanoyl-lipoteichoic acid synthesis (n=24), linked, N-acetylglucosamine substituted, EC 2.7.8.-
   24 UDP-N-acetylglucosamine + Anteisoheptadecanoyllipoteichoic acid (n=24), linked, unsubstituted => 24 UDP + Anteisoheptadecanoyllipoteichoic acid (n=24), linked, N-acetyl-D-glucosamine  (cytosol)

68. isoheptadecanoyl-glycerol-3-phosphate O-acyltransferase, EC 2.3.1.15
   Glycerol-3-phosphate + fa11coa => CoA + 1-isoheptadecanoyl-sn-glycerol 3-phosphate  (cytosol)

69. isoheptadecanoyl-1-acylglycerol-3-phosphate O-acyltransferase, EC 2.3.1.51
   fa11coa + 1-isoheptadecanoyl-sn-glycerol 3-phosphate => CoA + H+ + 1,2-diisoheptadecanoyl-sn-glycerol 3-phosphate  (cytosol)

70. isoheptadecanoyl-phosphatidate cytidylyltransferase, EC 2.7.7.41
   CTP + 1,2-diisoheptadecanoyl-sn-glycerol 3-phosphate <=> PPi + H+ + CDP-1,2-diisoheptadecanoylglycerol  (cytosol)
   Genes: 525329_._3_._peg_._613

71. isoheptadecanoyl-CDPdiacylglycerol-serine O-phosphatidyltransferase, EC 2.7.8.8
   L-Serine + CDP-1,2-diisoheptadecanoylglycerol => CMP + 2 H+ + Diisoheptadecanoylphosphatidylserine  (cytosol)

72. isoheptadecanoyl-phosphatidylserine decarboxylase, EC 4.1.1.65
   2 H+ + Diisoheptadecanoylphosphatidylserine => CO2 + Diisoheptadecanoylphosphatidylethanolamine  (cytosol)

73. isoheptadecanoyl-phosphatidic acid phosphatase, EC 3.1.3.4
   H2O + 1,2-diisoheptadecanoyl-sn-glycerol 3-phosphate => Phosphate + H+ + 1,2-Diisoheptadecanoyl-sn-glycerol  (cytosol)

74. isoheptadecanoyl-UDP-glucosyltransferase (monoglucosyl)
   UDP-glucose + 1,2-Diisoheptadecanoyl-sn-glycerol => UDP + Monoglucosyl-1,2 diisoheptadecanoylglycerol  (cytosol)

75. isoheptadecanoyl-UDP-glucosyltransferase (diglucosyl)
   UDP-glucose + Monoglucosyl-1,2 diisoheptadecanoylglycerol => UDP + Diglucosyl-1,2 diisoheptadecanoylglycerol  (cytosol)

76. isoheptadecanoyl-lipoteichoic acid synthesis (n=24), linked, unsubstituted, EC 2.7.8.12
   24 CDPglycerol + Diglucosyl-1,2 diisoheptadecanoylglycerol <=> 24 CMP + 24 H+ + Isoheptadecanoyllipoteichoic acid (n=24), linked, unsubstituted  (cytosol)
   Genes: 525329_._3_._peg_._1187

77. isoheptadecanoyl-lipoteichoic acid synthesis (n=24), linked, glucose substituted, EC 2.4.1.52
   24 UDP-glucose + Isoheptadecanoyllipoteichoic acid (n=24), linked, unsubstituted <=> 24 UDP + Isoheptadecanoyllipoteichoic acid (n=24), linked, glucose substituted  (cytosol)
   Genes: 525329_._3_._peg_._1184

78. isoheptadecanoyl-lipoteichoic acid synthesis (n=24), unlinked, D-alanine substituted
   24 ATP + 24 D-Alanine + Isoheptadecanoyllipoteichoic acid (n=24), linked, unsubstituted => 24 PPi + 24 AMP + 48 H+ + Isoheptadecanoyllipoteichoic acid (n=24), linked, D-alanine substituted  (cytosol)
   Genes: 525329_._3_._peg_._766

79. isoheptadecanoyl-lipoteichoic acid synthesis (n=24), linked, N-acetylglucosamine substituted, EC 2.7.8.-
   24 UDP-N-acetylglucosamine + Isoheptadecanoyllipoteichoic acid (n=24), linked, unsubstituted => 24 UDP + Isoheptadecanoyllipoteichoic acid (n=24), linked, N-acetyl-D-glucosamine  (cytosol)

80. Lysophospholipase L2 (2-acylglycerophosphotidate, n-C18:0), EC 3.1.1.5
   2 H+ + Glycerol-3-phosphate + ocdca => H2O + 2-octadecanoyl-sn-glycerol 3-phosphate  (cytosol)

81. Phospholipase A1 (phosphatidate, n-C18:0) (periplasm), EC 3.1.1.32
   H+ + ocdca + 2-octadecanoyl-sn-glycerol 3-phosphate => H2O + 1,2-dioctadecanoyl-sn-glycerol 3-phosphate  (cytosol)

82. CDP-diacylglycerol synthetase (n-C18:0), EC 2.7.7.41
   CTP + 1,2-dioctadecanoyl-sn-glycerol 3-phosphate <=> PPi + H+ + CDP-1,2-dioctadecanoylglycerol  (cytosol)
   Genes: 525329_._3_._peg_._613

83. Phosphatidate phosphatase (n-C18:0), EC 3.1.3.4
   H2O + 1,2-dioctadecanoyl-sn-glycerol 3-phosphate => Phosphate + H+ + 1,2-Diacyl-sn-glycerol dioctadecanoyl  (cytosol)

84. stearoyl-UDP-glucosyltransferase (monoglucosyl)
   UDP-glucose + 1,2-Diacyl-sn-glycerol dioctadecanoyl => UDP + Monoglucosyl-1,2 distearoylglycerol  (cytosol)

85. stearoyl-UDP-glucosyltransferase (diglucosyl)
   UDP-glucose + Monoglucosyl-1,2 distearoylglycerol => UDP + Diglucosyl-1,2 distearoylglycerol  (cytosol)

86. stearoyl-lipoteichoic acid synthesis (n=24), linked, unsubstituted, EC 2.7.8.12
   24 CDPglycerol + Diglucosyl-1,2 distearoylglycerol <=> 24 CMP + 24 H+ + Stearoyllipoteichoic acid (n=24), linked, unsubstituted  (cytosol)
   Genes: 525329_._3_._peg_._1187

87. stearoyl-lipoteichoic acid synthesis (n=24), linked, glucose substituted, EC 2.4.1.52
   24 UDP-glucose + Stearoyllipoteichoic acid (n=24), linked, unsubstituted <=> 24 UDP + Stearoyllipoteichoic acid (n=24), linked, glucose substituted  (cytosol)
   Genes: 525329_._3_._peg_._1184

88. stearoyl-lipoteichoic acid synthesis (n=24), unlinked, D-alanine substituted
   24 ATP + 24 D-Alanine + Stearoyllipoteichoic acid (n=24), linked, unsubstituted => 24 PPi + 24 AMP + 48 H+ + Stearoyllipoteichoic acid (n=24), linked, D-alanine substituted  (cytosol)
   Genes: 525329_._3_._peg_._766

89. stearoyl-lipoteichoic acid synthesis (n=24), linked, N-acetylglucosamine substituted, EC 2.7.8.-
   24 UDP-N-acetylglucosamine + Stearoyllipoteichoic acid (n=24), linked, unsubstituted => 24 UDP + Stearoyllipoteichoic acid (n=24), linked, N-acetyl-D-glucosamine  (cytosol)

90. quinone reductase, EC 1.6.5.2, 1.6.5.3
   NADH + H+ + 2-Demethylmenaquinone 8 <=> NAD + 2-Demethylmenaquinol 8  (cytosol)
   Genes: 525329_._3_._peg_._1092

91. rxn03185, EC 2.4.99.8
   CMP-N-acetylneuraminate + GD1a <=> CMP + H+ + GT1b  (cytosol)
   Genes: 525329_._3_._peg_._548

92. ATP:sedoheptulose 1-phosphotransferase, EC 2.7.1.3
   ATP + Volemulose <=> ADP + Sedoheptulose 1-phosphate  (cytosol)
   Genes: 525329_._3_._peg_._1026

93. reduced-riboflavin:NAD+ oxidoreductase, EC 1.5.1.30, 1.5.1.41
   NADH + 2 H+ + Riboflavin <=> NAD + Reduced riboflavin  (cytosol)
   Genes: 525329_._3_._peg_._545

94. NAD kinase (dTTP), EC 2.7.1.23
   NAD + TTP <=> NADP + H+ + dTDP  (cytosol)
   Genes: 525329_._3_._peg_._436

95. methionyl aminopeptidase
   H2O + gly-pro-L => Glycine + L-Proline  (cytosol)
   Genes: 525329_._3_._peg_._405 or 525329_._3_._peg_._541

96. isotetradecanoyl-phosphatidate cytidylyltransferase, EC 2.7.7.41
   CTP + 1,2-diisotetradecanoyl-sn-glycerol 3-phosphate <=> PPi + H+ + CDP-1,2-diisotetradecanoylglycerol  (cytosol)
   Genes: 525329_._3_._peg_._613

97. lactate oxidation, EC 1.1.2.3
   L-Lactate + Ubiquinone-8 => Pyruvate + Ubiquinol-8  (cytosol)
   Genes: 525329_._3_._peg_._661

98. Biuret amidohydrolase, EC 3.5.1.84
   H2O + H+ + Biuret <=> CO2 + NH3 + Urea  (cytosol)
   Genes: 525329_._3_._peg_._1084 or 525329_._3_._peg_._192

99. Undecaprenyl-diphospho-N-acetylmuramoyl-(N-acetylglucosamine)-, EC 6.3.1.2
   ATP + NH3 + Undecaprenyl-diphospho-N-acetylmuramoyl-(N-acetylglucosamine)-L-alanyl-D-glutamyl-L-lysyl-D-alanyl-D-alanine => ADP + Phosphate + H+ + Undecaprenyl-diphospho-N-acetylmuramoyl-(N-acetylglucosamine)-L-alanyl-D-glutaminyl-L-lysyl-D-alanyl-D-alanine  (cytosol)
   Genes: 525329_._3_._peg_._286

100. guanylate kinase (GMP:dATP)
   H+ + dATP + GMP <=> GDP + dADP  (cytosol)
   Genes: 525329_._3_._peg_._552

101. rxn03282, EC 1.1.1.1
   NAD + 5beta-Cholestane-3alpha,7alpha,26-triol <=> NADH + H+ + 3alpha,7alpha-Dihydroxy-5beta-cholestan-26-al  (cytosol)
   Genes: 525329_._3_._peg_._107 or 525329_._3_._peg_._318 or 525329_._3_._peg_._319

102. Isomaltose 6-alpha-D-glucanohydrolase, EC 3.2.1.10
   H2O + Brachiose => 2 D-Glucose  (cytosol)
   Genes: 525329_._3_._peg_._744

103. Maltodextrin glucosidase (maltopentaose)
   H2O + Maltopentaose <=> D-Glucose + Maltotetraose  (cytosol)
   Genes: 525329_._3_._peg_._744

104. Maltodextrin glucosidase (maltohexaose)
   H2O + Maltohexaose <=> D-Glucose + Maltopentaose  (cytosol)
   Genes: 525329_._3_._peg_._744

105. Maltodextrin glucosidase (maltotetraose)
   H2O + Maltotetraose <=> D-Glucose + Amylotriose  (cytosol)
   Genes: 525329_._3_._peg_._744

106. D-glucose aldose-ketose-isomerase, EC 5.3.1.5
   D-Glucose <=> D-Fructose  (cytosol)
   Genes: 525329_._3_._peg_._266

107. ATP:D-fructose 6-phosphotransferase, EC 2.7.1.1, 2.7.1.4
   ATP + D-Fructose <=> ADP + H+ + D-fructose-6-phosphate  (cytosol)
   Genes: 525329_._3_._peg_._957

108. ITP:D-fructose-6-phosphate 1-phosphotransferase, EC 2.7.1.11
   ITP + D-fructose-6-phosphate <=> H+ + IDP + D-fructose-1,6-bisphosphate  (cytosol)
   Genes: 525329_._3_._peg_._788 or 525329_._3_._peg_._789

109. UTP:D-fructose-6-phosphate 1-phosphotransferase, EC 2.7.1.11
   UTP + D-fructose-6-phosphate <=> UDP + H+ + D-fructose-1,6-bisphosphate  (cytosol)
   Genes: 525329_._3_._peg_._788 or 525329_._3_._peg_._789

110. ADP:D-fructose-6-phosphate 1-phosphotransferase, EC 2.7.1.146
   ADP + D-fructose-6-phosphate <=> AMP + 2 H+ + D-fructose-1,6-bisphosphate  (cytosol)
   Genes: 525329_._3_._peg_._386 or 525329_._3_._peg_._891

111. CTP:D-fructose-6-phosphate 1-phosphotransferase, EC 2.7.1.11
   CTP + D-fructose-6-phosphate <=> H+ + CDP + D-fructose-1,6-bisphosphate  (cytosol)
   Genes: 525329_._3_._peg_._788 or 525329_._3_._peg_._789

112. D-mannose-6-phosphate aldose-ketose-isomerase, EC 5.3.1.8
   D-mannose-6-phosphate <=> D-fructose-6-phosphate  (cytosol)
   Genes: 525329_._3_._peg_._278